Aminopropylcadaverine Biosynthesis (SMP0469133)

Organism: Alistipes finegoldii DSM 17242
Category: Metabolite Pathway / Metabolic
Propagated by homology from SMP0002053

Summary
Aminopropylcadaverine, a polyamine, is the final product of aminopropylcadaverine biosynthesis pathway. Polyamines are involved in protein synthesis, DNA and RNA related processes, as well as the facilitation of cell stress resistance and membrane integrity; therefore polyamines are essential for cell growth. In this pathway, L-lysine is produced by lysine biosynthesis, then lysine decarboxylase will convert L-lysine into cadaverine. In the final step, spermidine synthase will catalyze cadaverine and decarboxy-SAM to aminopropylcadaverine as well as 5'-Methylthioadenosine.